One subsystem of AGORA2 Providencia stuartii FDAARGOS 87, a genome-scale metabolic model of Providencia stuartii FDAARGOS 87, version 2.01: 11 reactions and 13 genes.
Reactions are grouped by the subsystem they have in other AGORA2 strains.

1. 3-Hydroxyphenylacetate,NADH:oxygen oxidoreductase (3-hydroxylating), EC 1.14.13.3
   3-Hydroxyphenylacetate + H+ + NADH + O2 -> (3,4-dihydroxyphenyl)acetate + H2O + NAD+  (cytoplasm)
   Genes: Providencia_stuartii_FDAARGOS_87__.RAST.CDS.1701
   MetaNetX MNXR15304

2. 3,4-dihydroxyphenylacetate 2,3-dioxygenase, EC 1.13.11.15
   (3,4-dihydroxyphenyl)acetate + O2 -> 5-Carboxymethyl-2-hydroxymuconate semialdehyde + H+  (cytoplasm)
   Genes: Providencia_stuartii_FDAARGOS_87__.RAST.CDS.1683
   MetaNetX MNXR56777

3. 4 carboxy 2 hydroxymuconate 6 semialdehyde dehydrogenase, EC 1.1.1.312
   5-Carboxymethyl-2-hydroxymuconate semialdehyde + H2O + NAD+ -> 5-Carboxymethyl-2-hydroxymuconate + 2 H+ + NADH  (cytoplasm)
   Genes: Providencia_stuartii_FDAARGOS_87__.RAST.CDS.1682
   MetaNetX MNXR56603

4. 5 carboxymethyl 2 hydroxymuconate delta isomerase, EC 5.3.3.10
   5-Carboxymethyl-2-hydroxymuconate <-> 5-Carboxy-2-oxohept-3-enedioate  (cytoplasm)
   Genes: Providencia_stuartii_FDAARGOS_87__.RAST.CDS.1684
   MetaNetX MNXR81415

5. 5 carboxy 2 oxohept 3 enedioate decarboxylation, EC 4.1.1.68
   5-Carboxy-2-oxohept-3-enedioate + H+ -> 2-Hydroxyhepta-2-4-dienedioate + CO2  (cytoplasm)
   Genes: Providencia_stuartii_FDAARGOS_87__.RAST.CDS.1680 or Providencia_stuartii_FDAARGOS_87__.RAST.CDS.1681
   MetaNetX MNXR85217

6. 2-hydroxyhepta-2,4-diene-1,7-dioate isomerase, EC 4.1.1.68
   2-Hydroxyhepta-2-4-dienedioate <-> 2-Oxohept-3-ene-1,7-dioate  (cytoplasm)
   Genes: Providencia_stuartii_FDAARGOS_87__.RAST.CDS.1680 or Providencia_stuartii_FDAARGOS_87__.RAST.CDS.1681
   MetaNetX MNXR85184

7. 2-oxo-hept-3-ene-1,7-dioate hydratase, EC 4.2.1.-
   2-Oxohept-3-ene-1,7-dioate + H2O -> 2,4-Dihydroxyhept-2-enedioate  (cytoplasm)
   Genes: Providencia_stuartii_FDAARGOS_87__.RAST.CDS.1687
   MetaNetX MNXR83522

8. 4-hydroxyphenylacetate,nadh[c]:oxygen oxidoreductase (3-hydroxylating), EC 1.14.13.3
   4-hydroxyphenylacetate + H+ + NADH + O2 -> (3,4-dihydroxyphenyl)acetate + H2O + NAD+  (cytoplasm)
   Genes: Providencia_stuartii_FDAARGOS_87__.RAST.CDS.1701
   MetaNetX MNXR72011

9. prephenate dehydrogenase, EC 1.3.1.12
   NAD+ + Prephenate -> 3-(4-hydroxyphenyl)pyruvate + CO2 + NADH  (cytoplasm)
   Genes: Providencia_stuartii_FDAARGOS_87__.RAST.CDS.1517
   MetaNetX MNXR4402

10. Tyrosine Transaminase, EC 2.6.1.1, 2.6.1.5, 2.6.1.57, 2.6.1.9
   2-Oxoglutarate + L-tyrosine <-> 3-(4-hydroxyphenyl)pyruvate + L-glutamate  (cytoplasm)
   Genes: Providencia_stuartii_FDAARGOS_87__.RAST.CDS.3918 or Providencia_stuartii_FDAARGOS_87__.RAST.CDS.309 or Providencia_stuartii_FDAARGOS_87__.RAST.CDS.261 or Providencia_stuartii_FDAARGOS_87__.RAST.CDS.2018 or (Providencia_stuartii_FDAARGOS_87__.RAST.CDS.3829 and unknown gene)
   KEGG R00734; MetaNetX MNXR105000

11. PrephenateNADP+ oxidoreductase(decarboxylating), EC 1.3.1.13
   NADP+ + Prephenate -> 3-(4-hydroxyphenyl)pyruvate + CO2 + NADPH  (cytoplasm)
   Genes: Providencia_stuartii_FDAARGOS_87__.RAST.CDS.1517
   MetaNetX MNXR4403

Genes: Providencia_stuartii_FDAARGOS_87__.RAST.CDS.1701, Providencia_stuartii_FDAARGOS_87__.RAST.CDS.1682, Providencia_stuartii_FDAARGOS_87__.RAST.CDS.1680, Providencia_stuartii_FDAARGOS_87__.RAST.CDS.1681, Providencia_stuartii_FDAARGOS_87__.RAST.CDS.1684, Providencia_stuartii_FDAARGOS_87__.RAST.CDS.1683, Providencia_stuartii_FDAARGOS_87__.RAST.CDS.1687, Providencia_stuartii_FDAARGOS_87__.RAST.CDS.1517, Providencia_stuartii_FDAARGOS_87__.RAST.CDS.3918, Providencia_stuartii_FDAARGOS_87__.RAST.CDS.309, Providencia_stuartii_FDAARGOS_87__.RAST.CDS.261, Providencia_stuartii_FDAARGOS_87__.RAST.CDS.2018, Providencia_stuartii_FDAARGOS_87__.RAST.CDS.3829

Subsystem: Tyrosine metabolism